AGORA2 Streptococcus parasanguinis SK236: Citric acid cycle
Organism: Streptococcus parasanguinis SK236
3 reactions and 3 genes.

reaction | equation | compartment | EC | gene rule | PMID
FRD3: fumarate reductase | 2-Demethylmenaquinol 8 + Fumarate => 2-Demethylmenaquinone 8 + Succinate | cytosol | 1.3.99.1 | - | -
ME1: malic enzyme (NAD) | L-malate + NAD+ => CO2 + NADH + Pyruvate | cytosol | 1.1.1.38 | HMPREF9962_RS06370 | -
OAACLi: ITP oxaloacetate carboxy lyase adding ITP phosphoenolpyruvate forming, irreversible | ITP(3-) + Oxaloacetate => CO2 + IDP(3-) + Phosphoenolpyruvate | cytosol | - | HMPREF9962_RS02290 or WP_003012082.1 | -

Genes: HMPREF9962_RS06370, HMPREF9962_RS02290, WP_003012082.1